One subsystem of NceranaeBRL01 (maureencarey/paradigm), a genome-scale metabolic model of an organism or community that the file does not name: 3 reactions and 2 genes.
The model file names no subsystems; reactions are grouped by the subsystem or pathway that their identifiers have in BiGG, VMH, KEGG or MetaCyc, so a group may be only a fragment of its pathway.

1. 3 hydroxyacyl CoA dehydrogenase  acetoacetyl CoA, EC 1.1.1.35
   Acetoacetyl-CoA + H+ + Nicotinamide adenine dinucleotide - reduced → S 3 Hydroxybutyryl CoA + Nicotinamide adenine dinucleotide  (cytosol)
   Genes: NCER_102544-t26_1-p1

2. Acetyl CoA C acyltransferase  decanoyl CoA, EC 2.3.1.16
   Acetyl-CoA + Decanoyl CoA → 3-Oxododecanoyl-CoA + Coenzyme A  (cytosol)
   Genes: NCER_101355-t26_1-p1

3. Acetyl CoA C acyltransferase  dodecanoyl CoA
   Acetyl-CoA + Dodecanoyl CoA n C120CoA → 3-Oxotetradecanoyl-CoA + Coenzyme A  (cytosol)
   Genes: NCER_101355-t26_1-p1

Genes: NCER_102544-t26_1-p1, NCER_101355-t26_1-p1

Subsystem: Lipids